Cardiolipin Biosynthesis CL(20:2(11Z,14Z)/20:2(11Z,14Z)/18:4(6Z,9Z,12Z,15Z)/20:4(5Z,8Z,11Z,14Z)) (SMP0712860)

Organism: Rattus norvegicus
Category: Metabolite Pathway / Metabolic

Summary:
Cardiolipin (CL) is an important component of the inner mitochondrial membrane where it constitutes about 20% of the total lipid composition. It is essential for the optimal function of numerous enzymes that are involved in mitochondrial energy metabolism (Wikipedia). Cardiolipin biosynthesis occurs mainly in the mitochondria, but there also exists an alternative synthesis route for CDP-diacylglycerol that takes place in the endoplasmic reticulum. This second route may supplement this pathway. All membrane-localized enzymes are coloured dark green in the image. First, dihydroxyacetone phosphate (or glycerone phosphate) from glycolysis is used by the cytosolic enzyme glycerol-3-phosphate dehydrogenase [NAD(+)] to synthesize sn-glycerol 3-phosphate. Second, the mitochondrial outer membrane enzyme glycerol-3-phosphate acyltransferase esterifies an acyl-group to the sn-1 position of sn-glycerol 3-phosphate to form 1-acyl-sn-glycerol 3-phosphate (lysophosphatidic acid or LPA). Third, the enzyme 1-acyl-sn-glycerol-3-phosphate acyltransferase converts LPA into phosphatidic acid (PA or 1,2-diacyl-sn-glycerol 3-phosphate) by esterifying an acyl-group to the sn-2 position of the glycerol backbone. PA is then transferred to the inner mitochondrial membrane to continue cardiolipin synthesis. Fourth, magnesium-dependent phosphatidate cytidylyltransferase catalyzes the conversion of PA into CDP-diacylglycerol. Fifth, CDP-diacylglycerol--glycerol-3-phosphate 3-phosphatidyltransferase synthesizes phosphatidylglycerophosphate (PGP). Sixth, phosphatidylglycerophosphatase and protein-tyrosine phosphatase dephosphorylates PGP to form phosphatidylglycerol (PG). Last, cardiolipin synthase catalyzes the synthesis of cardiolipin by transferring a phosphatidyl group from a second CDP-diacylglycerol to PG. It requires a divalent metal cation cofactor.

References:
PMID 15057822, PMID 22673903, PMID 15489334, PMID 15632090